A KEGG organism pathway
Organism: Micromonospora chalcea (Prokaryotes > Bacteria > Actinomycetota > Micromonospora)
The steps and any description are KEGG's general ones. This genome's genes are matched to them by orthology.

Reaction sequence 1:
(1) Nitrate => Nitrite. Nitrite + Acceptor + H2O <=> Nitrate + Reduced acceptor (R00798, EC 1.7.99.-). Catalysed by assimilatory nitrate reductase electron transfer subunit: PVK74_17495; nitrate reductase / nitrite oxidoreductase, alpha subunit: PVK74_30815; nitrate reductase / nitrite oxidoreductase, beta subunit: narH (PVK74_30810); assimilatory nitrate reductase catalytic subunit: PVK74_17490; nitrate reductase gamma subunit: narI (PVK74_30800). Alternatively: Nitrate + Hydroquinone <=> Nitrite + Quinone + H2O (R09497, EC 1.7.5.1). Catalysed by nitrate reductase / nitrite oxidoreductase, alpha subunit: PVK74_30815; nitrate reductase / nitrite oxidoreductase, beta subunit: narH; nitrate reductase gamma subunit: narI.
(2) Nitrite => Ammonia. Ammonia + 3 NAD+ + 2 H2O <=> Nitrite + 3 NADH + 3 H+ (R00787, EC 1.7.1.15). Catalysed by nitrite reductase (NADH) large subunit: nirB (PVK74_17500); nitrite reductase (NADH) small subunit: nirD (PVK74_17505).

Reaction sequence 2 (genes listed for only part of it):
(1) Nitrate => Nitrite. Reaction R00798 (PVK74_17495, PVK74_30815, narH, PVK74_17490, narI), as in step 1 of reaction sequence 1.
(2) Nitrite => Nitric oxide. Nitric oxide + H2O + Ferricytochrome c <=> Nitrite + Ferrocytochrome c + H+ (R00783, EC 1.7.2.1). Catalysed by nitrite reductase (NO-forming): PVK74_30850. Alternatively: Nitric oxide + H2O + Oxidized azurin <=> Nitrite + Reduced azurin + H+ (R00785, EC 1.7.2.1). Catalysed by nitrite reductase (NO-forming): PVK74_30850.
(3) Nitric oxide => Nitrous oxide. Reaction R00294. No gene is listed for this step.
(4) Nitrous oxide => Nitrogen. Reaction R02804. No gene is listed for this step.

Name of this pathway: Nitrogen cycle - Micromonospora chalcea
KEGG pathway mchl01310
Class: Pathway map

Modules complete in this genome:
  Dissimilatory nitrate reduction, nitrate => ammonia (M00530)
